One subsystem of AGORA2 Staphylococcus aureus M1565, a genome-scale metabolic model of Staphylococcus aureus M1565, version 2.01: 5 reactions and 7 genes.

- Acetoacetate + ATP + CoA -> Acetoacetyl-CoA + AMP + Diphosphate in the cytosol. Acetoacetyl Coenzyme A:Acetate Coa-Transferase (EC 6.2.1.16), encoded by unknown gene and (UEQ_RS10060 or UEQ_RS09790 or UEQ_RS11695).
- 2-Oxobutanoate + CoA -> Formate + Propanoyl-CoA in the cytosol. 2-Oxobutanoate formate lyase (EC 2.3.1.54), encoded by UEQ_RS10020.
- phosphate + Propanoyl-CoA -> CoA + Propanoyl phosphate in the cytosol. Phosphate acetyltransferase (EC 2.3.1.8), encoded by UEQ_RS11760.
- ADP + Propanoyl phosphate <-> ATP + Propionate in the cytosol. Propionate kinase (EC 2.7.2.1), encoded by UEQ_RS04280.
- ATP + CoA + Propionate -> ADP + phosphate + Propanoyl-CoA in the cytosol. Acetate Coenzyme A Ligase (ADP-Forming) (EC 6.2.1.13), encoded by unknown gene and UEQ_RS04390.

Subsystem: Propanoate metabolism